One subsystem of Path2Models BMID000000142556, a genome-scale metabolic model of Sulfolobus islandicus LAL14/1: 4 reactions and 4 genes.
The model assigns no subsystems; reactions are grouped by the KEGG pathway of their KEGG reaction, so a group may be only a fragment of its pathway. Arrows are two-way because the pipeline did not curate directions.

reaction | equation | compartment | EC | gene rule | PMID
alpha-D-Glucose 1-phosphate 1,6-phosphomutase | alpha-D-glucose 6-phosphate(2-) ⇌ alpha-D-glucose 1-phosphate(2-) | intracellular | 5.4.2.10, 5.4.2.2, 5.4.2.5, 5.4.2.6, 5.4.2.8 | glmM | -
sucrose glucohydrolase | sucrose + H2O ⇌ beta-D-fructofuranose + D-glucopyranose | intracellular | 3.2.1.10, 3.2.1.20, 3.2.1.26, 3.2.1.48 | malA | -
UDP-glucose 4-epimerase | UDP-D-glucose(2-) ⇌ UDP-alpha-D-galactose | intracellular | 5.1.3.2 | SIL_RS09200 | -
D-Galactonate hydro-lyase | D-galactonate ⇌ 2-dehydro-3-deoxy-D-galactonate + H2O | intracellular | 4.2.1.6 | SIL_RS12515 | -

Genes: glmM, malA, SIL_RS09200, SIL_RS12515

Subsystem: Galactose metabolism